AGORA2 Bacillus cereus BAG1X1 2: Biosynthesis of 12-, 14- and 16-membered macrolides
Organism: Bacillus cereus BAG1X1 2
3 reactions and 2 genes.

- Avermectin B2b aglycone + S-Adenosyl-L-methionine <-> S-Adenosyl-L-homocysteine + Avermectin A2b aglycone + H+ in the cytosol. S-Adenosyl-L-methionine: Avermectin B2b aglycone methyltransferase, encoded by ICE_RS02345 or WP_000444386.1.
- Avermectin B1a aglycone + S-Adenosyl-L-methionine <-> S-Adenosyl-L-homocysteine + Avermectin A1a aglycone + H+ in the cytosol. S-Adenosyl-L-methionine: Avermectin B1a aglycone methyltransferase, encoded by ICE_RS02345 or WP_000444386.1.
- Avermectin B1b aglycone + S-Adenosyl-L-methionine <-> S-Adenosyl-L-homocysteine + Avermectin A1b aglycone + H+ in the cytosol. S-Adenosyl-L-methionine:  Avermectin B1b aglycone methyltransferase, encoded by ICE_RS02345 or WP_000444386.1.

Genes: ICE_RS02345, WP_000444386.1